Generated by homology with MetaCyc database (JunGeng/Microbiota-D3): pyrimidine deoxyribonucleotides de novo biosynthesis IV
Organism: Streptococcus sp. oral taxon 071 str. 73H25AP
4 reactions and 3 genes.

1. dCDP kinase (DCDPKIN-RXN), EC 2.7.4.6
   ATP + dCDP → ADP + dCTP  (system)
   Genes: WP_000438306.1
   Rhea 27679; KEGG R02326

2. dTMP synthase;thymidylate synthase;5,10-methylenetetrahydrofolate:dUMP C-methyltransferase (THYMIDYLATESYN-RXN), EC 2.1.1.45
   dUMP + (-)CH2H4folate → DIHYDROFOLATE-GLU-N + dTMP  (system)
   Genes: WP_000158633.1
   Rhea 12105; KEGG R02101

3. thymidylate kinase;dTMP kinase (DTMPKI-RXN), EC 2.7.4.12, 2.7.4.13, 2.7.4.9
   ATP + dTMP → ADP + dTDP  (system)
   Genes: WP_000033375.1
   Rhea 13518; KEGG R02094

4. dTDP kinase (DTDPKIN-RXN), EC 2.7.4.6
   ATP + dTDP → ADP + dTTP  (system)
   Genes: WP_000438306.1
   Rhea 27683; KEGG R02093